Pathway: Sulfur cycle - Cronobacter sakazakii ATCC BAA-894
KEGG pathway esa01320
Organism: Cronobacter sakazakii ATCC BAA-894 (Prokaryotes > Bacteria > Enterobacteria > Cronobacter)
Derived from the reference map by orthology, which does not show that the pathway is active here.
Class: Pathway map

Sulfur is one of the six most common chemical elements CHNOPS that constitute living organisms. This map shows a biogeochemical cycle of sulfur compounds and how different microorganisms are responsible for chemical transformations under different environments including atmospheric, hydrospheric and lithospheric environments. Details of chemical reactions and responsible enzymes are shown in map00920 for Sulfur metabolism. Here chemical transformations are represented by KEGG modules, including sulfur reduction from elemental sulfur to hydrogen sulfide by sulfur-reducing bacteria and archaea, sulfide oxidation from hydrogen sulfide to elemental sulfur by sulfur-oxidizing phototrophs, sulfur oxidataion from thiosulfate to sulfate by sulfur-oxidizing chemotrophs, dissimilatory sulfate reduction by sulfate-reducing bacteria and archaea, and assimilatory sulfate reduction by both prokaryotes and eukaryotes excluding animals.

Assimilatory sulfate reduction, sulfate => H2S (module M00176, complete in this genome):
(1) Sulfate => Adenylyl sulfate. ATP + Sulfate <=> Diphosphate + Adenylyl sulfate (R00529, EC 2.7.7.4). Catalysed by sulfate adenylyltransferase subunit 1: ESA_00540; sulfate adenylyltransferase subunit 2: ESA_00539.
(2) Adenylyl sulfate => 3'-Phosphoadenylyl sulfate. ATP + Adenylyl sulfate <=> ADP + 3'-Phosphoadenylyl sulfate (R00509, EC 2.7.1.25). Catalysed by adenylylsulfate kinase: ESA_00541.
(3) 3'-Phosphoadenylyl sulfate => Sulfite. Thioredoxin + 3'-Phosphoadenylyl sulfate <=> Thioredoxin disulfide + Sulfite + Adenosine 3',5'-bisphosphate (R02021, EC 1.8.4.8). Catalysed by phosphoadenosine phosphosulfate reductase: ESA_00536.
(4) Sulfite => Hydrogen sulfide. Hydrogen sulfide + 3 NADP+ + 3 H2O <=> Sulfite + 3 NADPH + 3 H+ (R00858, EC 1.8.1.2). Catalysed by sulfite reductase (NADPH) flavoprotein alpha-component: ESA_00533; sulfite reductase (NADPH) hemoprotein beta-component: ESA_00535.

Further reactions:
- Hydrogen sulfide => L-Cysteine. O-Acetyl-L-serine + Hydrogen sulfide <=> L-Cysteine + Acetate (R00897, EC 2.5.1.47). Catalysed by cysteine synthase: ESA_00831, ESA_02848.

Modules complete in this genome:
- Cysteine biosynthesis, serine => cysteine (M00021)
- Assimilatory sulfate reduction, sulfate => H2S (M00176)
